Heme synthesis in Escherichia coli H591
Subsystem of AGORA2 Escherichia coli H591, a genome-scale metabolic model of Escherichia coli H591, version 2.01. It holds 9 reactions and 10 genes.

reaction | equation | compartment | EC | gene rule | PMID
Ferrochelatase, Cytosol | Fe2+ + Protoporphyrin → 2 H+ + Protoheme | cytosol | - | ECPG_RS21170 | -
Heme O synthase | Farnesyl diphosphate + H2O + Protoheme → Heme O + Diphosphate | cytosol | 2.5.1.- | ECPG_RS21390 | -
glutamate-1-semialdehyde aminotransferase | L-Glutamate 1-semialdehyde ⇌ 5-Amino-4-oxopentanoate | cytosol | 5.4.3.8 | ECPG_RS00320 | -
Porphobilinogen Synthase | 2 5-Amino-4-oxopentanoate → 2 H2O + H+ + Porphobilinogen | cytosol | 4.2.1.24 | ECPG_RS21685 | -
Hydroxymethylbilane Synthase | H2O + 4 Porphobilinogen → Hydroxymethylbilane + 4 Ammonium | cytosol | 2.5.1.61, 4.3.1.8 | ECPG_RS04180 | -
Uroporphyrinogen-Iii Synthase | Hydroxymethylbilane → H2O + Uroporphyrinogen III | cytosol | 4.2.1.75 | ECPG_RS04185 or (WP_001275861.1 or ECPG_RS21845) | -
Uroporphyrinogen Decarboxylase (Uroporphyrinogen Iii) | 4 H+ + Uroporphyrinogen III → 4 CO2 + Coproporphyrinogen III | cytosol | 4.1.1.37 | ECPG_RS03200 | -
Coproporphyrinogen Oxidase (O2 Required) | Coproporphyrinogen III + 2 H+ + O2 → 2 CO2 + 2 H2O + Protoporphyrinogen IX | cytosol | 1.3.3.3 | ECPG_RS11035 | -
uroporphyrinogen decarboxylase (uroporphyrinogen I) | UroporphyrinogenI + 4 H+ → 4 CO2 + Coproporphyrinogen I | cytosol | 4.1.1.37 | ECPG_RS03200 | -

Genes: ECPG_RS11035, ECPG_RS21170, ECPG_RS00320, ECPG_RS21390, ECPG_RS04180, ECPG_RS21685, ECPG_RS04185, WP_001275861.1, ECPG_RS21845, ECPG_RS03200